# Triacylglycerol Degradation TG(18:1(9Z)/18:2(9Z,12Z)/18:1(11Z)) (SMP0012807, PW013670)

Organism: Arabidopsis thaliana
Category: Metabolite Pathway / Metabolic

## Summary
In higher plants, the primary seed storage reserve is triacylglycerol rather than carbohydrates. Thus, triacylglycerol degradation is an important pathway from which plants obtain energy for growth. First, triacylglycerol lipase, an enzyme localized to the oil body (storage vacuole) membrane, catalyzes the conversion of a triglyceride into a 1,2-diglyceride. Second, the predicted enzyme diglyceride lipase (coloured orange in the image) is theorized to catalyze the conversion of a 1,2-diglyceride iinto a 2-acylglycerol. Third, a 2-acylglycerol is spontaneously converted into a 1-monoglyceride. Fourth, acylhydrolase catalyzes the conversion of a 1-monoglyceride into glycerol. Fifth, glycerol kinase catalyzes the conversion of glycerol into glycerol 3-phosphate. Sixth, glycerol-3-phosphate dehydrogenase (coloured dark green in the image), localized to the mitochondrial inner membrane, catalyzes the conversion of glycerol 3-phosphate into glycerone phosphate.

## Steps
1. Water + TG(18:1(9Z)/18:2(9Z,12Z)/18:1(11Z)) => Hydrogen Ion + DG(18:1(9Z)/18:2(9Z,12Z)/0:0) + cis-Vaccenic acid; enzyme: triacylglycerol lipase (SDP1); EC 3.1.1.3
2. Water + DG(18:1(9Z)/18:2(9Z,12Z)/0:0) => Oleic acid + Hydrogen Ion + MG(0:0/18:2(9Z,12Z)/0:0); enzyme: diglyceride lipase (?); EC 3.1.1.34/3.1.1.79
3. MG(0:0/18:2(9Z,12Z)/0:0) => MG(18:2(9Z,12Z)/0:0/0:0); spontaneous
4. Water + MG(18:2(9Z,12Z)/0:0/0:0) => Glycerol + Linoleic acid + Hydrogen Ion; enzyme: acylhydrolase (DSEL); EC 3.1.1.23
5. Glycerol + Adenosine triphosphate <=> Adenosine diphosphate + Hydrogen Ion + Glycerol 3-phosphate; enzyme: glycerol kinase (NHO1); EC 2.7.1.30
6. Transport: Glycerol 3-phosphate [Cytosol] => Glycerol 3-phosphate [Mitochondrial Inner Membrane]; transporter: glycerol 3-phosphate transporter (?)
7. Glycerol 3-phosphate + an electron-transfer quinone => Glycerone phosphate + electron-transfer quinol; enzyme: glycerol-3-phosphate dehydrogenase (SDP6); EC 1.1.5.3

## Linked pathways
diacylglycerol and triacylglycerol biosynthesis via TG(18:1(9Z)/18:2(9Z,12Z)/18:1(11Z))

## Proteins
glycerol kinase (NHO1, Q9M8L4); acylhydrolase (DSEL, O49523); glycerol 3-phosphate transporter (?, Z0Z000); glycerol-3-phosphate dehydrogenase (SDP6, Q9SS48); diglyceride lipase (?, Z0Z000); triacylglycerol lipase (SDP1, Q9LZA6)

## Metabolites
Adenosine diphosphate; Adenosine triphosphate; DG(18:1(9Z)/18:2(9Z,12Z)/0:0); Glycerol; Glycerol 3-phosphate; Glycerone phosphate; Hydrogen Ion; Linoleic acid; MG(0:0/18:2(9Z,12Z)/0:0); MG(18:2(9Z,12Z)/0:0/0:0); Oleic acid; TG(18:1(9Z)/18:2(9Z,12Z)/18:1(11Z)); Water; an electron-transfer quinone; cis-Vaccenic acid; electron-transfer quinol

## References
PMID 22303259, PMID 21477884, PMID 14756771, PMID 12586344, PMID 11130712, PMID 27862469, PMID 11130713